One subsystem of Path2Models BMID000000142074, a genome-scale metabolic model of Chlamydophila psittaci (strain ATCC VR-125 / 6BC): 46 reactions and 35 genes.
The model assigns no subsystems; reactions are grouped by the KEGG pathway of their KEGG reaction, so a group may be only a fragment of its pathway. Arrows are two-way because the pipeline did not curate directions.

1. ATP:UMP phosphotransferase, EC 2.7.4.14, 2.7.4.22, 2.7.4.25, 2.7.4.4
   UDP + ADP <-> ATP + UMP(2-)  (intracellular)
   Genes: pyrH [G5O_0058] or cmk [G5O_0199] or MetaCyc_GC1A_447_MONOMER or MetaCyc_GC1A_399_MONOMER
   KEGG R00158

2. Uridine 5'-monophosphate phosphohydrolase, EC 3.1.3.1, 3.1.3.2, 3.1.3.25, 3.1.3.31, 3.1.3.5, 3.1.4.16
   H2O + UMP(2-) <-> uridine + phosphate  (intracellular)
   Genes: surE [G5O_0557]
   KEGG R00963

3. ATP:uridine 5'-phosphotransferase, EC 2.7.1.48
   H(+) + ADP + UMP(2-) <-> uridine + ATP  (intracellular)
   KEGG R00964

4. Cytidine aminohydrolase, EC 3.5.4.5
   H(+) + H2O + cytidine <-> NH4(+) + uridine  (intracellular)
   KEGG R01878

5. CTP aminohydrolase, EC 3.5.4.13
   H(+) + H2O + CTP(3-) <-> UTP (3-) + NH4(+)  (intracellular)
   Genes: dcd [G5O_0434]
   KEGG R00568

6. UTP:ammonia ligase (ADP-forming), EC 6.3.4.2
   2 H(+) + CTP(3-) + ADP + phosphate <-> UTP (3-) + NH4(+) + ATP  (intracellular)
   Genes: G5O_RS08115 [G5O_0628]
   KEGG R00571

7. dCTP aminohydrolase, EC 3.5.4.13, 3.5.4.14
   H(+) + H2O + dCTP(3-) <-> NH4(+) + dUTP(3-)  (intracellular)
   Genes: dcd [G5O_0434] or MetaCyc_GC1A_392_MONOMER
   KEGG R02325

8. dUTP nucleotidohydrolase, EC 3.6.1.19, 3.6.1.23
   H2O + dUTP(3-) <-> H(+) + diphosphate(3-) + dUMP  (intracellular)
   Genes: dut [G5O_0378] or rdgB [G5O_1034] or MetaCyc_GC1A_658_MONOMER
   KEGG R02100

9. ATP:dUMP phosphotransferase, EC 2.7.4.14, 2.7.4.22, 2.7.4.25, 2.7.4.4, 2.7.4.9, 2.7.4.-
   dUDP + ADP <-> dUMP + ATP  (intracellular)
   Genes: tmk [G5O_0544]
   KEGG R02098

10. 5,10-Methylenetetrahydrofolate:dUMP C-methyltransferase, EC 2.1.1.45
   (6R)-5,10-methylenetetrahydrofolate + dUMP <-> dTMP + dihydrofolate(2-)  (intracellular)
   KEGG R02101

11. ATP:dTMP phosphotransferase, EC 2.7.4.12, 2.7.4.9
   dTDP + ADP <-> dTMP + ATP  (intracellular)
   Genes: tmk [G5O_0544] or MetaCyc_GC1A_983_MONOMER
   KEGG R02094

12. Thymidylate 5'-phosphohydrolase, EC 3.1.3.35, 3.1.3.5
   H2O + dTMP <-> thymidine + phosphate  (intracellular)
   Genes: surE [G5O_0557]
   KEGG R01569

13. ATP:thymidine 5'-phosphotransferase, EC 2.7.1.21
   H(+) + dTMP + ADP <-> ATP + thymidine  (intracellular)
   KEGG R01567

14. thymidine:phosphate deoxy-alpha-D-ribosyltransferase, EC 2.4.2.2, 2.4.2.4
   thymidine + phosphate <-> thymine + 2-deoxy-alpha-D-ribose 1-phosphate(2-)  (intracellular)
   KEGG R01570

15. Orotidine-5'-phosphate:diphosphate phospho-alpha-D-ribosyl-transferase, EC 2.4.2.10
   orotate + 5-phosphoribosyl diphosphate <-> diphosphate(3-) + orotidine 5'-phosphate(3-)  (intracellular)
   Genes: G5O_RS05835 [G5O_0153] or MetaCyc_GC1A_405_MONOMER
   KEGG R01870

16. orotidine-5'-phosphate carboxy-lyase (UMP-forming), EC 4.1.1.23
   H(+) + orotidine 5'-phosphate(3-) <-> CO(2) + UMP(2-)  (intracellular)
   KEGG R00965

17. Uridine triphosphate pyrophosphohydrolase, EC 3.1.3.31, 3.1.4.1, 3.6.1.19, 3.6.1.23, 3.6.1.8, 3.6.1.9
   H(+) + diphosphate(3-) + UMP(2-) <-> UTP (3-) + H2O  (intracellular)
   Genes: rdgB [G5O_1034]
   KEGG R00662

18. UTP:RNA uridylyltransferase, EC 2.7.7.48, 2.7.7.52, 2.7.7.6
   diphosphate(3-) + A 3'-phosphopolynucleotide <-> UTP (3-) + A 3'-phosphopolynucleotide  (intracellular)
   Genes: G5O_RS05735 [G5O_0131] or rpoC [G5O_0725] or rpoB [G5O_0726]
   KEGG R00443

19. polyribonucleotide:phosphate uridylyltransferase, EC 2.7.7.8
   UDP + A 3'-phosphopolynucleotide <-> A 3'-phosphopolynucleotide + phosphate  (intracellular)
   Genes: pnp [G5O_0800]
   KEGG R00438

20. CTP:RNA cytidylyltransferase (DNA-directed), EC 2.7.7.48, 2.7.7.6
   A 3'-phosphopolynucleotide + CTP(3-) <-> diphosphate(3-) + A 3'-phosphopolynucleotide  (intracellular)
   Genes: G5O_RS05735 [G5O_0131] or rpoC [G5O_0725] or rpoB [G5O_0726]
   KEGG R00442

21. polyribonucleotide:phosphate cytidylyltransferase, EC 2.7.7.8
   CDP + A 3'-phosphopolynucleotide <-> A 3'-phosphopolynucleotide + phosphate  (intracellular)
   Genes: pnp [G5O_0800]
   KEGG R00440

22. Deoxycytidine triphosphate:DNA deoxynucleotidyltransferase (DNA-directed), EC 2.7.7.7
   diphosphate(3-) + DNA <-> dCTP(3-) + DNA  (intracellular)
   Genes: dnaE [G5O_0089] or G5O_RS05590 [G5O_0102] or polA [G5O_0148] or dnaX [G5O_0366] or G5O_RS07080 [G5O_0412] or G5O_RS07225 [G5O_0442] or dnaN [G5O_0481] or G5O_RS07705 [G5O_0545]
   KEGG R00377

23. ATP:dCDP phosphotransferase, EC 2.7.4.6
   H(+) + ATP + dCDP <-> dCTP(3-) + ADP  (intracellular)
   Genes: ndk [G5O_0140] or MetaCyc_GC1A_1022_MONOMER
   KEGG R02326

24. deoxythymidine triphosphate:DNA deoxynucleotidyltransferase (DNA-directed), EC 2.7.7.7
   diphosphate(3-) + DNA <-> dTTP(3-) + DNA  (intracellular)
   Genes: dnaE [G5O_0089] or G5O_RS05590 [G5O_0102] or polA [G5O_0148] or dnaX [G5O_0366] or G5O_RS07080 [G5O_0412] or G5O_RS07225 [G5O_0442] or dnaN [G5O_0481] or G5O_RS07705 [G5O_0545]
   KEGG R00378

25. ATP:dTDP phosphotransferase, EC 2.7.4.6
   H(+) + dTDP + ATP <-> dTTP(3-) + ADP  (intracellular)
   Genes: ndk [G5O_0140] or MetaCyc_GC1A_1022_MONOMER
   KEGG R02093

26. UMP:diphosphate phospho-alpha-D-ribosyltransferase, EC 2.4.2.9
   uracil + 5-phosphoribosyl diphosphate <-> diphosphate(3-) + UMP(2-)  (intracellular)
   KEGG R00966

27. UDP phosphohydrolase, EC 3.1.3.31, 3.6.1.15, 3.6.1.22, 3.6.1.42, 3.6.1.5, 3.6.1.6, 3.6.1.9, 3.6.4.9
   UDP + H2O <-> H(+) + UMP(2-) + phosphate  (intracellular)
   KEGG R00155

28. ATP:UDP phosphotransferase, EC 2.7.4.6
   H(+) + UDP + ATP <-> UTP (3-) + ADP  (intracellular)
   Genes: ndk [G5O_0140] or MetaCyc_GC1A_1022_MONOMER
   KEGG R00156

29. UTP:L-glutamine amido-ligase (ADP-forming), EC 6.3.4.2
   2 H(+) + CTP(3-) + ADP + L-glutamate + phosphate <-> UTP (3-) + H2O + ATP + L-glutamine zwitterion  (intracellular)
   Genes: G5O_RS08115 [G5O_0628] or MetaCyc_GC1A_1030_MONOMER
   KEGG R00573

30. hydrogen-carbonate:L-glutamine amido-ligase (ADP-forming, carbamate-phosphorylating), EC 6.3.5.5
   H2O + 2 ATP + L-glutamine zwitterion + bicarbonate <-> 2 H(+) + carbamoyl phosphate(2-) + 2 ADP + L-glutamate + phosphate  (intracellular)
   KEGG R00575

31. carbamoyl-phosphate:L-aspartate carbamoyltransferase, EC 2.1.3.2
   H(+) + N-carbamoyl-L-aspartate(2-) + phosphate <-> carbamoyl phosphate(2-) + L-aspartate(1-)  (intracellular)
   KEGG R01397

32. UTP phosphohydrolase, EC 3.1.3.31, 3.1.3.8, 3.6.1.15, 3.6.1.28, 3.6.1.3, 3.6.1.39, 3.6.1.5, 3.6.1.6, 3.6.1.9, 3.6.3.44, 3.6.4.1, 3.6.4.12, 3.6.4.13, 3.6.4.2, 3.6.4.8, 3.6.4.9
   H(+) + H(+) + UDP + phosphate <-> UTP (3-) + H2O  (intracellular)
   Genes: MetaCyc_GC1A_437_MONOMER
   KEGG R00159

33. ATP:dUDP phosphotransferase, EC 2.7.4.6
   H(+) + ATP + dUDP <-> dUTP(3-) + ADP  (intracellular)
   Genes: ndk [G5O_0140] or MetaCyc_GC1A_1022_MONOMER
   KEGG R02331

34. Cytidine-5'-monophosphate phosphohydrolase, EC 3.1.3.1, 3.1.3.2, 3.1.3.5
   H2O + CMP <-> cytidine + phosphate  (intracellular)
   Genes: surE [G5O_0557]
   KEGG R00511

35. ATP:cytidine 5'-phosphotransferase, EC 2.7.1.-, 2.7.1.48, 2.7.1.76
   H(+) + CMP + ADP <-> ATP + cytidine  (intracellular)
   KEGG R00513

36. (S)-dihydroorotate amidohydrolase, EC 3.5.2.3
   H2O + (S)-dihydroorotate <-> H(+) + N-carbamoyl-L-aspartate(2-)  (intracellular)
   KEGG R01993

37. 2'-Deoxyuridine 5'-diphosphate:oxidized-thioredoxin 2'-oxidoreductase, EC 1.17.4.1
   thioredoxin + UDP <-> thioredoxin disulfide + H2O + dUDP  (intracellular)
   Genes: G5O_RS09025 [G5O_0816] or G5O_RS09030 [G5O_0817] or MetaCyc_GC1A_1007_MONOMER
   KEGG R02018

38. 2'-Deoxycytidine diphosphate:oxidized-thioredoxin 2'-oxidoreductase, EC 1.17.4.1
   thioredoxin + CDP <-> thioredoxin disulfide + H2O + dCDP  (intracellular)
   Genes: G5O_RS09025 [G5O_0816] or G5O_RS09030 [G5O_0817]
   KEGG R02024

39. ATP:dCMP phosphotransferase, EC 2.7.4.14, 2.7.4.25, 2.7.4.-
   dCDP + ADP <-> dCMP(2-) + ATP  (intracellular)
   Genes: cmk [G5O_0199] or MetaCyc_GC1A_399_MONOMER
   KEGG R01665

40. 2'-Deoxycytidine 5'-monophosphate phosphohydrolase, EC 3.1.3.-, 3.1.3.5
   H2O + dCMP(2-) <-> 2'-deoxycytidine + phosphate  (intracellular)
   Genes: surE [G5O_0557]
   KEGG R01664

41. dCDP nucleotidohydrolase, EC 3.6.1.12, 3.6.1.15, 3.6.1.19, 3.6.1.6, 3.6.1.9
   H2O + dCDP <-> H(+) + dCMP(2-) + phosphate  (intracellular)
   Genes: cmk [G5O_0199]
   KEGG R01667

42. NADPH:oxidized-thioredoxin oxidoreductase, EC 1.6.4.5, 1.8.1.9
   H(+) + thioredoxin disulfide + NADPH <-> thioredoxin + NADP(+)  (intracellular)
   Genes: MetaCyc_GC1A_965_MONOMER
   KEGG R02016

43. ATP:CDP phosphotransferase, EC 2.7.4.3, 2.7.4.6
   H(+) + CDP + ATP <-> CTP(3-) + ADP  (intracellular)
   Genes: ndk [G5O_0140] or MetaCyc_GC1A_1022_MONOMER
   KEGG R00570

44. CTP phosphohydrolase, EC 3.1.3.2, 3.1.3.8, 3.1.4.16, 3.1.4.37, 3.6.1.15, 3.6.1.28, 3.6.1.3, 3.6.1.5, 3.6.1.6, 3.6.1.9, 3.6.3.44, 3.6.4.1, 3.6.4.12, 3.6.4.13, 3.6.4.2, 3.6.4.8, 3.6.4.9
   H2O + CTP(3-) <-> H(+) + CDP + phosphate  (intracellular)
   Genes: MetaCyc_GC1A_437_MONOMER
   KEGG R00569

45. ATP:CMP phosphotransferase, EC 2.7.4.14, 2.7.4.25, 2.7.4.3
   CDP + ADP <-> ATP + CMP  (intracellular)
   Genes: cmk [G5O_0199] or MetaCyc_GC1A_399_MONOMER
   KEGG R00512

46. CDP phosphohydrolase, EC 3.1.3.2, 3.1.3.31, 3.1.4.16, 3.1.4.37, 3.6.1.15, 3.6.1.5, 3.6.1.6, 3.6.1.9, 3.6.4.9
   H2O + CDP <-> H(+) + CMP + phosphate  (intracellular)
   KEGG R00514

Subsystem: Pyrimidine metabolism